Pathway: Exopolysaccharide biosynthesis - Bacillus sp. FCW2
KEGG pathway bafc00543
Organism: Bacillus sp. FCW2 (Prokaryotes > Bacteria > Bacilli > Bacillus)
The steps and any description are KEGG's general ones. This genome's genes are matched to them by orthology.
Only part of this genome's gene assignments is listed here.
Class: Metabolism > Glycan biosynthesis and metabolism

## Genes
cysE (K3G25_19290): serine O-acetyltransferase [K00640; EC 2.3.1.30]
